# Base excision repair - Bacillus sp. 1s-1
KEGG pathway bacj03410
Organism: Bacillus sp. 1s-1 (Prokaryotes > Bacteria > Bacilli > Bacillus)
Derived from the reference map by orthology, which does not show that the pathway is active here.
Only part of this genome's gene assignments is listed here.
Class: Genetic Information Processing > Replication and repair

Base excision repair (BER) is the predominant DNA damage repair pathway for the processing of small base lesions, derived from oxidation and alkylation damages. BER is normally defined as DNA repair initiated by lesion-specific DNA glycosylases and completed by either of the two sub-pathways: short-patch BER where only one nucleotide is replaced and long-patch BER where 2-13 nucleotides are replaced. Each sub-pathway of BER relies on the formation of protein complexes that assemble at the site of the DNA lesion and facilitate repair in a coordinated fashion. This process of complex formation appears to provide an increase in specificity and efficiency to the BER pathway, thereby facilitating the maintenance of genome integrity by preventing the accumulation of highly toxic repair intermediates.

Genes:
- mutY (CJO35_04500): A/G-specific adenine glycosylase [K03575; EC 3.2.2.31]
- recJ (CJO35_14400): single-stranded-DNA-specific exonuclease [K07462; EC 3.1.-.-]
- mutM (CJO35_15250): formamidopyrimidine-DNA glycosylase [K10563; EC 3.2.2.23, 4.2.99.18]
- nth (CJO35_11815): endonuclease III [K10773; EC 3.2.2.-, 4.2.99.18]
